Lactobacillus plantarum strain TISTR875 (Tjmoutinho/Lactobacillus): Methane metabolism
Organism: Lactiplantibacillus plantarum
3 reactions and 5 genes.
The model file names no subsystems; reactions are grouped by the subsystem or pathway that their identifiers have in BiGG, VMH, KEGG or MetaCyc, so a group may be only a fragment of its pathway.

1. ATP:D-fructose-6-phosphate 1-phosphotransferase (rxn00545_c), EC 2.7.1.11
   ATP + D-fructose-6-phosphate <-> ADP + H+ + D-fructose-1,6-bisphosphate  (cytosol)
   Genes: 1590_._348_._peg_._1653 or (1590_._348_._peg_._2901 or 1590_._348_._peg_._347)

2. D-Fructose-1,6-bisphosphate 1-phosphohydrolase (rxn00549_c), EC 3.1.3.11
   H2O + D-fructose-1,6-bisphosphate -> Phosphate + D-fructose-6-phosphate  (cytosol)
   Genes: 1590_._348_._peg_._2757

3. D-fructose-1,6-bisphosphate D-glyceraldehyde-3-phosphate-lyase (glycerone-phosphate-forming) (rxn00786_c), EC 4.1.2.13
   D-fructose-1,6-bisphosphate <-> Glycerone-phosphate + Glyceraldehyde3-phosphate  (cytosol)
   Genes: 1590_._348_._peg_._2268